# Cardiolipin Biosynthesis CL(14:0/22:5(7Z,10Z,13Z,16Z,19Z)/16:1(9Z)/22:5(7Z,10Z,13Z,16Z,19Z)) (SMP0661694)

Organism: Rattus norvegicus
Category: Metabolite Pathway / Metabolic

## Summary
Cardiolipin (CL) is an important component of the inner mitochondrial membrane where it constitutes about 20% of the total lipid composition. It is essential for the optimal function of numerous enzymes that are involved in mitochondrial energy metabolism (Wikipedia). Cardiolipin biosynthesis occurs mainly in the mitochondria, but there also exists an alternative synthesis route for CDP-diacylglycerol that takes place in the endoplasmic reticulum. This second route may supplement this pathway. All membrane-localized enzymes are coloured dark green in the image. First, dihydroxyacetone phosphate (or glycerone phosphate) from glycolysis is used by the cytosolic enzyme glycerol-3-phosphate dehydrogenase [NAD(+)] to synthesize sn-glycerol 3-phosphate. Second, the mitochondrial outer membrane enzyme glycerol-3-phosphate acyltransferase esterifies an acyl-group to the sn-1 position of sn-glycerol 3-phosphate to form 1-acyl-sn-glycerol 3-phosphate (lysophosphatidic acid or LPA). Third, the enzyme 1-acyl-sn-glycerol-3-phosphate acyltransferase converts LPA into phosphatidic acid (PA or 1,2-diacyl-sn-glycerol 3-phosphate) by esterifying an acyl-group to the sn-2 position of the glycerol backbone. PA is then transferred to the inner mitochondrial membrane to continue cardiolipin synthesis. Fourth, magnesium-dependent phosphatidate cytidylyltransferase catalyzes the conversion of PA into CDP-diacylglycerol. Fifth, CDP-diacylglycerol--glycerol-3-phosphate 3-phosphatidyltransferase synthesizes phosphatidylglycerophosphate (PGP). Sixth, phosphatidylglycerophosphatase and protein-tyrosine phosphatase dephosphorylates PGP to form phosphatidylglycerol (PG). Last, cardiolipin synthase catalyzes the synthesis of cardiolipin by transferring a phosphatidyl group from a second CDP-diacylglycerol to PG. It requires a divalent metal cation cofactor.

## References
PMID 15057822, PMID 22673903, PMID 15489334, PMID 15632090